Alternate Carbon Metabolism in Olsenella umbonata KHGC19
Subsystem of EMBL GEMs Olsenella umbonata KHGC19, a genome-scale metabolic model of Olsenella umbonata KHGC19. It holds 83 reactions and 71 genes.
The model file names no subsystems; reactions are grouped by the subsystem or pathway that their identifiers have in BiGG, VMH, KEGG or MetaCyc, so a group may be only a fragment of its pathway.

reaction | equation | compartment | EC | gene rule | PMID
12PPDt: S-Propane-1,2-diol facilitated transport | (S)-Propane-1,2-diol [extracellular space] ⇌ (S)-Propane-1,2-diol [cytosol] | several | - | - | -
LCARS: Lacaldehyde reductase (S-propane-1,2-diol forming) | H+ + L-Lactaldehyde + NADH ⇌ (S)-Propane-1,2-diol + NAD+ | cytosol | 1.1.1.77 | WP_091007680.1 | -
2HH24DDH1: 2hh24dd hydratase | H2O + 2-Hydroxyhepta-2-4-dienedioate → 2,4-Dihydroxyhept-2-enedioate | cytosol | - | WP_091009582.1 | -
DHEDAA: 2,4-dihydroxyhept-2-ene-1,7-dioic acid aldolase | 2,4-Dihydroxyhept-2-enedioate → Pyruvate + Succinic semialdehyde | cytosol | 4.1.2.52 | - | -
MCITL2: Methylisocitrate lyase | Methylisocitrate ⇌ Pyruvate + Succinate | cytosol | 4.1.3.30 | - | -
5DGLCNR: 5-dehydro-D-gluconate reductase | 5-Dehydro-D-gluconate + H+ + NADPH ⇌ D-Gluconate + NADP+ | cytosol | 1.1.1.69 | WP_078686309.1 | -
A5PISO: Arabinose-5-phosphate isomerase | D-Ribulose 5-phosphate ⇌ D-Arabinose 5-phosphate | cytosol | 5.3.1.13 | - | -
AB6PGH: Arbutin 6-phosphate glucohydrolase | Arbutin 6-phosphate + H2O → D-Glucose 6-phosphate + Hydroquinone | cytosol | 3.2.1.86 | WP_091008487.1 | -
FRULYSDG: Fructoselysine phosphate deglycase | Fructoselysine Phosphate + H2O ⇌ D-Glucose 6-phosphate + L-Lysine | cytosol | - | WP_091008729.1 | -
PGMT: Phosphoglucomutase | D-Glucose 1-phosphate ⇌ D-Glucose 6-phosphate | cytosol | 5.4.2.5 | WP_078687144.1 or WP_091007987.1 or WP_091009071.1 or WP_091009292.1 or WP_091009742.1 | -
ACM6PH: N-acetylmuramate 6-phosphate hydrolase | N-acetylmuramate 6-phosphate + H2O → N-Acetyl-D-glucosamine 6-phosphate + D-Lactate | cytosol | 4.2.1.126 | WP_078687175.1 | -
AGDC: N-acetylglucosamine-6-phosphate deacetylase | N-Acetyl-D-glucosamine 6-phosphate + H2O → Acetate + D-Glucosamine 6-phosphate | cytosol | 3.5.1.25 | WP_078687113.1 | -
G6PDA: Glucosamine-6-phosphate deaminase | D-Glucosamine 6-phosphate + H2O → D-Fructose 6-phosphate + Ammonium | cytosol | 3.5.99.6 | WP_078687388.1 or WP_091009538.1 | -
F6PP: D-fructose 6-phosphate phosphatase | D-Fructose 6-phosphate + H2O → D-Fructose + Phosphate | cytosol | - | WP_091007702.1 | -
HEX7: Hexokinase (D-fructose:ATP) | ATP + D-Fructose → ADP + D-Fructose 6-phosphate + H+ | cytosol | 2.7.1.4 | WP_078686865.1 or WP_091007717.1 | -
MAN6PI: Mannose-6-phosphate isomerase | D-Mannose 6-phosphate ⇌ D-Fructose 6-phosphate | cytosol | 5.3.1.8 | WP_091009923.1 | -
AMANAPEr: N-acetylmannosamine 6-phosphate epimerase | N-Acetyl-D-mannosamine 6-phosphate ⇌ N-Acetyl-D-glucosamine 6-phosphate | cytosol | 5.1.3.9 | WP_091009556.1 | -
ALCD19: Alcohol dehydrogenase (glycerol) | D-Glyceraldehyde + H+ + NADH ⇌ Glycerol + NAD+ | cytosol | 1.1.1.72 | WP_091008586.1 | -
GLYCDx: Glycerol dehydrogenase | Glycerol + NAD+ → Dihydroxyacetone + H+ + NADH | cytosol | 1.1.1.6 | WP_078687863.1 | -
GLYK: Glycerol kinase | ATP + Glycerol → ADP + Glycerol 3-phosphate + H+ | cytosol | 2.7.1.30 | WP_078686420.1 or WP_091008473.1 | -
G3PD2: Glycerol-3-phosphate dehydrogenase (NADP) | Glycerol 3-phosphate + NADP+ ⇌ Dihydroxyacetone phosphate + H+ + NADPH | cytosol | 1.1.1.94 | WP_091009441.1 | -
TGBPA: Tagatose-bisphosphate aldolase | D-Tagatose 1,6-biphosphate ⇌ Dihydroxyacetone phosphate + Glyceraldehyde 3-phosphate | cytosol | 4.1.2.40 | - | -
G3PT: Glycerol-3-phosphatase | Glycerol 3-phosphate + H2O → Glycerol + Phosphate | cytosol | 3.1.3.21 | WP_091007702.1 | -
ALCD4: Alcohol dehydrogenase (butanol) | NAD+ + Butanol ⇌ Butanal + H+ + NADH | cytosol | 1.1.1, 1.1.1.- | WP_078687257.1 or WP_091008586.1 | -
AMANK: N-acetyl-D-mannosamine kinase | N-Acetyl-D-mannosamine + ATP → N-Acetyl-D-mannosamine 6-phosphate + ADP + H+ | cytosol | 2.7.1.60 | - | -
ARAI: L-arabinose isomerase | L-Arabinose ⇌ L-Ribulose | cytosol | 5.3.1.4 | WP_078687516.1 | -
RBK_L1: L-ribulokinase (L-ribulose) | ATP + L-Ribulose → ADP + H+ + L-Ribulose 5-phosphate | cytosol | 2.7.1.16 | WP_091008908.1 | -
RBP4E: L-ribulose-phosphate 4-epimerase | L-Ribulose 5-phosphate ⇌ D-Xylulose 5-phosphate | cytosol | 5.1.3.4 | WP_078687578.1 | -
ARGDr: Arginine deiminase | L-Arginine + H2O → L-Citrulline + Ammonium | cytosol | 3.5.3.6 | WP_078686816.1 | -
CDGUNPD: 3,5-cyclic-nucleotide phosphodiesterase | H2O + Cyclic diguanosine monophosphate → H+ + 5-Phosphoguanylyl(3->5)guanosine | cytosol | - | WP_078686778.1 or WP_091007447.1 or WP_091008650.1 or WP_091008839.1 or WP_091009905.1 | -
DAPAL: 2,3-diaminopropionate amonnia lyase | 2,3-diaminopropionate + H2O → 2 Ammonium + Pyruvate | cytosol | 4.3.1.15 | WP_078687096.1 | -
DC6PH: Diacetylchitobiose-6-phosphate hydrolase | Diacetylchitobiose-6-phosphate + H2O → N-Acetyl-D-glucosamine + N-Acetyl-D-glucosamine 6-phosphate | cytosol | - | - | -
DDGLK: 2-dehydro-3-deoxygluconokinase | 2-Dehydro-3-deoxy-D-gluconate + ATP → 2-Dehydro-3-deoxy-D-gluconate 6-phosphate + ADP + H+ | cytosol | 2.7.1.45 | - | -
FFSD: Beta-fructofuranosidase | H2O + Sucrose 6-phosphate → D-Fructose + D-Glucose 6-phosphate | cytosol | 3.2.1.26 | WP_091008543.1 | -
FRUK: Fructose-1-phosphate kinase | ATP + D-Fructose 1-phosphate → ADP + D-Fructose 1,6-bisphosphate + H+ | cytosol | 2.7.1.56 | WP_078686864.1 or WP_078687381.1 | -
FRULYSE: Fructoselysine 3-epimerase | Psicoselysine ⇌ Fructoselysine | cytosol | - | WP_078686597.1 | -
FRULYSK: Fructoselysine Kinase | ATP + Fructoselysine → ADP + Fructoselysine Phosphate + H+ | cytosol | - | WP_091007722.1 | -
GALS3: A-galactosidase (melibiose) | H2O + Melibiose → D-Galactose + D-Glucose | cytosol | 3.2.1.22 | - | -
GALKr: Galactokinase | ATP + D-Galactose ⇌ ADP + Alpha-D-Galactose 1-phosphate + H+ | cytosol | 2.7.1.6 | WP_091007772.1 | -
UGLT: UDPglucose--hexose-1-phosphate uridylyltransferase | Alpha-D-Galactose 1-phosphate + UDPglucose ⇌ D-Glucose 1-phosphate + UDPgalactose | cytosol | 2.7.7.12 | - | -
MLTP1: Maltodextrin phosphorylase (maltopentaose) | Maltopentaose + Phosphate ⇌ D-Glucose 1-phosphate + Maltotetraose | cytosol | 2.4.1.1 | WP_091008519.1 | -
MLTP2: Maltodextrin phosphorylase (maltohexaose) | Maltohexaose + Phosphate ⇌ D-Glucose 1-phosphate + Maltopentaose | cytosol | 2.4.1.1 | WP_091008519.1 | -
MLTP3: Maltodextrin phosphorylase (maltoheptaose) | Maltoheptaose + Phosphate ⇌ D-Glucose 1-phosphate + Maltohexaose | cytosol | 2.4.1.1 | WP_091008519.1 | -
AMALT4: Amylomaltase (maltohexaose) | Maltose + Maltohexaose → D-Glucose + Maltoheptaose | cytosol | 2.4.1.25 | WP_091008511.1 | -
MLTG5: Maltodextrin glucosidase (maltoheptaose) | H2O + Maltoheptaose → D-Glucose + Maltohexaose | cytosol | 3.2.1.20 | WP_091007478.1 | -
MLTG4: Maltodextrin glucosidase (maltohexaose) | H2O + Maltohexaose → D-Glucose + Maltopentaose | cytosol | 3.2.1.20 | WP_091007478.1 | -
AMALT3: Amylomaltase (maltopentaose) | Maltose + Maltopentaose → D-Glucose + Maltohexaose | cytosol | 2.4.1.25 | WP_091008511.1 | -
MLTG3: Maltodextrin glucosidase (maltopentaose) | H2O + Maltopentaose → D-Glucose + Maltotetraose | cytosol | 3.2.1.74 | WP_091007478.1 | -
AMALT2: Amylomaltase (maltotetraose) | Maltose + Maltotetraose → D-Glucose + Maltopentaose | cytosol | 2.4.1.25 | WP_091008511.1 | -
MLTG2: Maltodextrin glucosidase (maltotetraose) | H2O + Maltotetraose → D-Glucose + Maltotriose | cytosol | - | WP_091007478.1 | -
AMALT1: Amylomaltase (maltotriose) | Maltose + Maltotriose → D-Glucose + Maltotetraose | cytosol | 2.4.1.25 | WP_091008511.1 | -
MLTG1: Maltodextrin glucosidase (maltotriose) | H2O + Maltotriose → D-Glucose + Maltose | cytosol | 3.2.1.20 | WP_091007478.1 | -
UDPG4E: UDPglucose 4-epimerase | UDPglucose ⇌ UDPgalactose | cytosol | 5.1.3.2 | WP_078687499.1 or WP_091007916.1 | -
HPYRRx: Hydroxypyruvate reductase (NADH) | H+ + Hydroxypyruvate + NADH → (R)-Glycerate + NAD+ | cytosol | 1.1.1.81 | WP_078686444.1 or WP_091009911.1 | -
INOSR: Ketoinositol reductase | Myo-Inositol + NADP+ ⇌ H+ + NADPH + 2-Inosose | cytosol | - | - | -
OBTFL: 2-Oxobutanoate formate lyase | 2-Oxobutanoate + CoA → Formate + Propanoyl-CoA | cytosol | 2.3.1.54 | WP_078686251.1 or (WP_078686251.1 and WP_078686252.1) or (WP_091009682.1 and WP_091009685.1) | -
MCITS: 2-methylcitrate synthase | H2O + Oxaloacetate + Propanoyl-CoA → 2-Methylcitrate + CoA + H+ | cytosol | 2.3.3.5 | WP_091008050.1 | -
MCITD: 2-methylcitrate dehydratase | 2-Methylcitrate → Cis-2-Methylaconitate + H2O | cytosol | 4.2.1.79 | - | -
MICITDr: 2-methylisocitrate dehydratase | Cis-2-Methylaconitate + H2O ⇌ Methylisocitrate | cytosol | 4.2.1.99 | WP_091008191.1 | -
POR3b: Pyruvate synthase | 2-Oxobutanoate + CoA + Ferredoxin (oxidized form 4:2) ⇌ CO2 + H+ + Propanoyl-CoA + Ferredoxin (reduced form 4:2) | cytosol | - | WP_078687445.1 and WP_078687446.1 and WP_090991454.1 and WP_091009027.1 | -
VOR1b: 4-methyl-2-oxopentaoate dehydrogenase (ferredoxin) | 4-Methyl-2-oxopentanoate + CoA + Ferredoxin (oxidized form 4:2) ⇌ CO2 + H+ + Isovaleryl-CoA + Ferredoxin (reduced form 4:2) | cytosol | - | WP_078687445.1 and WP_078687446.1 and WP_090991454.1 and WP_091009027.1 | -
VOR2b: 3-methyl-2-oxobutanoate dehydrogenase (ferredoxin) | 3-Methyl-2-oxobutanoate + CoA + Ferredoxin (oxidized form 4:2) ⇌ CO2 + H+ + Isobutyryl-CoA + Ferredoxin (reduced form 4:2) | cytosol | - | WP_078687445.1 and WP_078687446.1 and WP_090991454.1 and WP_091009027.1 | -
VOR3b: 3-methyl-2-oxopentanoate dehydrogenase (ferredoxin) | (S)-3-Methyl-2-oxopentanoate + CoA + Ferredoxin (oxidized form 4:2) ⇌ CO2 + H+ + 2-Methylbutanoyl-CoA + Ferredoxin (reduced form 4:2) | cytosol | - | WP_078687445.1 and WP_078687446.1 and WP_090991454.1 and WP_091009027.1 | -
PTA2: Phosphate acetyltransferase | Phosphate + Propanoyl-CoA → CoA + Propanoyl phosphate | cytosol | 2.3.1.8 | WP_078686823.1 | -
PPAKr: Propionate kinase | ADP + Propanoyl phosphate ⇌ ATP + Propionate (n-C3:0) | cytosol | 2.7.2.15 | WP_078686829.1 | -
PACCOAL: Phenylacetate-CoA ligase | ATP + CoA + Phenylacetic acid → AMP + Phenylacetyl-CoA + Diphosphate | cytosol | 6.2.1.30 | WP_091008446.1 | -
PFK_2: Phosphofructokinase | ATP + D-Tagatose 6-phosphate → ADP + H+ + D-Tagatose 1,6-biphosphate | cytosol | 2.7.1.56 | WP_091009546.1 | -
PGLYCP: Phosphoglycolate phosphatase | 2-Phosphoglycolate + H2O → Glycolate + Phosphate | cytosol | 3.1.3.18 | WP_078686583.1 or WP_078686719.1 | -
GLYCTO3: Glycolate oxidase | Glycolate + Menaquinone 8 → Glyoxylate + Menaquinol 8 | cytosol | - | - | -
PMANM: Phosphomannomutase | D-Mannose 1-phosphate ⇌ D-Mannose 6-phosphate | cytosol | 5.4.2.8 | WP_078686468.1 or WP_091009292.1 | -
MN6PP: Mannose 6-phosphate phosphatase | H2O + D-Mannose 6-phosphate → D-Mannose + Phosphate | cytosol | - | WP_091007702.1 | -
HEX4: Hexokinase (D-mannose:ATP) | ATP + D-Mannose → ADP + H+ + D-Mannose 6-phosphate | cytosol | 2.7.1.7 | WP_091007717.1 | -
PPM: Phosphopentomutase | Alpha-D-Ribose 1-phosphate ⇌ Alpha-D-Ribose 5-phosphate | cytosol | 5.4.2, 5.4.2.2, 5.4.2.7 | WP_091009292.1 | -
R5PP: Ribose 5-phosphate phosphatase | H2O + Alpha-D-Ribose 5-phosphate → Phosphate + D-Ribose | cytosol | - | WP_091007702.1 | -
RBK: Ribokinase | ATP + D-Ribose → ADP + H+ + Alpha-D-Ribose 5-phosphate | cytosol | 2.7.1.15 | WP_091007583.1 | -
PPM2: Phosphopentomutase 2 (deoxyribose) | 2-Deoxy-D-ribose 1-phosphate ⇌ 2-Deoxy-D-ribose 5-phosphate | cytosol | 5.4.2.7 | - | -
DRPA: Deoxyribose-phosphate aldolase | 2-Deoxy-D-ribose 5-phosphate → Acetaldehyde + Glyceraldehyde 3-phosphate | cytosol | 4.1.2.4 | WP_078687546.1 | -
SUCR: Sucrose hydrolyzing enzyme | H2O + Sucrose → D-Fructose + D-Glucose | cytosol | 3.2.1.48 | WP_091008543.1 | -
TRE6PH: Trehalose-6-phosphate hydrolase | H2O + Alpha,alpha'-Trehalose 6-phosphate → D-Glucose 6-phosphate + D-Glucose | cytosol | 3.2.1.93 | WP_091008516.1 | -
XYLI1: Xylose isomerase | D-Xylose ⇌ D-Xylulose | cytosol | 5.3.1.5 | - | -
XYLK: Xylulokinase | ATP + D-Xylulose → ADP + H+ + D-Xylulose 5-phosphate | cytosol | 2.7.1.17 | WP_091008902.1 or WP_091009024.1 or WP_091009564.1 | -
XYLK2: L-xylulokinase | ATP + L-Xylulose → ADP + H+ + L-Xylulose 5-phosphate | cytosol | 2.7.1.53 | - | -
X5PL3E: L-xylulose 5-phosphate 3-epimerase | L-Xylulose 5-phosphate → L-Ribulose 5-phosphate | cytosol | 5.1.3.22 | WP_078687578.1 | -

Genes: WP_091009582.1, WP_078686309.1, WP_091008487.1, WP_078687175.1, WP_078687113.1, WP_091008586.1, WP_078687257.1, WP_091008511.1, WP_091009556.1, WP_078687516.1, WP_078686816.1, WP_078686778.1, WP_091007447.1, WP_091008650.1, WP_091008839.1, WP_091009905.1, WP_078687096.1, WP_078687546.1, WP_091007702.1, WP_091008543.1, WP_078686864.1, WP_078687381.1, WP_091008729.1, WP_078686597.1, WP_091007722.1, WP_091009441.1, WP_078687388.1, WP_091009538.1, WP_091007772.1, WP_078687863.1, WP_078686420.1, WP_091008473.1, WP_091007717.1, WP_078686865.1, WP_078686444.1, WP_091009911.1, WP_091007680.1, WP_091009923.1, WP_091008050.1, WP_091008191.1, WP_091007478.1, WP_091008519.1, WP_078686251.1, WP_078686252.1, WP_091009682.1, WP_091009685.1, WP_091008446.1, WP_091009546.1, WP_078686583.1, WP_078686719.1, WP_078687144.1, WP_091007987.1, WP_091009071.1, WP_091009292.1, WP_091009742.1, WP_078686468.1, WP_078687445.1, WP_078687446.1, WP_090991454.1, WP_091009027.1, WP_078686829.1, WP_078686823.1, WP_091007583.1, WP_091008908.1, WP_078687578.1, WP_091008516.1, WP_078687499.1, WP_091007916.1, WP_091008902.1, WP_091009024.1, WP_091009564.1